2702.473 (emmamglass/bacterialvaginosis_interactions): Exchange and demand reactions
Organism: Gardnerella vaginalis
76 reactions.

Boundary reactions, extracellular, both ways: Ca2+; 3-Methyl-2-oxobutanoate; 5-Methyltetrahydrofolate; Quinolinate; Na+; UDP-N-acetylglucosamine; Catechol; L-met-L-ala; Malonyl-CoA; fructoselysine; Acetyl-ACP; Cl-; Sphinganine 1-phosphate; Selenite; Mn2+; Celloheptaose; Trithionate; Selenocysteine; Co3+; L-Prolinylglycine; tetracosanoate; fe3; 3MOP; hexadecanoyl-acp; Citrate; 3-Oxalomalate; Sulfate; Ala-Ala; K+; Tetrathionate; L-ala-L-leu; Nitrate; FADH2; L-ala-L-gln; dAMP; L-ala-L-his; Dethiobiotin; Farnesylfarnesylgeraniol; TPP; Oxaloacetate; Tetradecenoyl-CoA; Farnesyldiphosphate; Mg; L-alanine-D-glutamate-meso-2,6-diaminoheptanedioate-D-alanine; Selenate; Supraene; H2O; H+; Sulfite; methymenaquinol 7; Nitrite; Ubiquinol-8; L-Alanine; L-Arginine; L-Asparagine; L-Aspartate; L-Cysteine; L-Glutamine; L-Glutamate; Glycine; L-Histidine; L-Isoleucine; L-Leucine; L-Lysine; L-Methionine; L-Phenylalanine; L-Proline; L-Serine; L-Threonine; L-Tryptophan; L-Tyrosine; L-Valine; D-Glucose; Co2+; Fe2+.

Boundary reactions, cytosol, leaves the system: Biomass.